A KEGG organism pathway
Organism: Streptococcus pyogenes HSC5 (serotype M14) (Prokaryotes > Bacteria > Bacilli > Streptococcus)
Derived from the reference map by orthology, which does not show that the pathway is active here.
Only part of this genome's gene assignments is listed here.

Reaction sequence 1:
1) D-Glucose 1-phosphate => dTDP-glucose. dTTP + D-Glucose 1-phosphate <=> Diphosphate + dTDP-glucose (R02328, EC 2.7.7.24). Catalysed by glucose-1-phosphate thymidylyltransferase: L897_03845.
2) dTDP-glucose => dTDP-4-oxo-6-deoxy-D-glucose. dTDP-glucose <=> dTDP-4-oxo-6-deoxy-D-glucose + H2O (R06513, EC 4.2.1.46). Catalysed by dTDP-glucose 4,6-dehydratase: L897_03855.
3) dTDP-4-oxo-6-deoxy-D-glucose <=> dTDP-4-dehydro-beta-L-rhamnose (R06514, EC 5.1.3.13). Catalysed by dTDP-4-dehydrorhamnose 3,5-epimerase: L897_03850.
4) dTDP-4-dehydro-beta-L-rhamnose => dTDP-L-rhamnose. dTDP-L-rhamnose + NADP+ <=> dTDP-4-dehydro-beta-L-rhamnose + NADPH + H+ (R02777, EC 1.1.1.133). Catalysed by dTDP-4-dehydrorhamnose reductase: L897_03195.

Further reactions:
  1D-myo-Inositol 3-phosphate => myo-Inositol. 1D-myo-Inositol 3-phosphate + H2O <=> myo-Inositol + Orthophosphate (R01187, EC 3.1.3.25). Catalysed by myo-inositol-1(or 4)-monophosphatase: L897_04735.
  D-Glucose => D-Glucose 6-phosphate. ATP + D-Glucose <=> ADP + D-Glucose 6-phosphate (R00299, EC 2.7.1.2). Catalysed by glucokinase: L897_06275.

This pathway is Streptomycin biosynthesis - Streptococcus pyogenes HSC5 (serotype M14).
KEGG pathway spyh00521
Class: Metabolism > Biosynthesis of other secondary metabolites

Modules complete in this genome:
  dTDP-L-Rha biosynthesis, Glc-1P => dTDP-L-Rha (M00793)
